Phospholipid Biosynthesis CL(10:0/12:0/10:0/12:0) (SMP0553652)

Organism: Campylobacter showae CSUNSWCD
Category: Metabolite Pathway / Metabolic
Propagated by homology from SMP0001761

Description:
Phospholipids are membrane components in E. coli. The major phospholipids of E. coli are phosphatidylethanolamine, phosphatidylglycerol, and cardiolipin. All phospholipids contain sn-glycerol-3-phosphate esterified with fatty acids at the sn-1 and sn-2 positions. The reaction starts from a glycerone phosphate (dihydroxyacetone phosphate) produced in glycolysis. The glycerone phosphate is transformed into an sn-glycerol 3-phosphate (glycerol 3 phosphate) by NADPH-driven glycerol-3-phosphate dehydrogenase. sn-Glycerol 3-phosphate is transformed to a 1-acyl-sn-glycerol 3-phosphate (lysophosphatidic acid). This can be achieved by an sn-glycerol-3-phosphate acyltransferase that interacts either with a long-chain acyl-CoA or with an acyl-[acp]. The 1-acyl-sn-glycerol 3-phosphate is transformed into a 1,2-diacyl-sn-glycerol 3-phosphate (phosphatidic acid) through a 1-acylglycerol-3-phosphate O-acyltransferase. This compound is then converted into a CPD-diacylglycerol through a CTP phosphatidate cytididyltransferase. CPD-diacylglycerol can be transformed either into an L-1-phosphatidylserine or an L-1-phosphatidylglycerol-phosphate through a phosphatidylserine synthase or a phosphatidylglycerophosphate synthase, respectively. The L-1-phosphatidylserine transforms into L-1-phosphatidylethanolamine through a phosphatidylserine decarboxylase. On the other hand, L-1-phosphatidylglycerol-phosphate gets transformed into an L-1-phosphatidyl-glycerol through a phosphatidylglycerophosphatase. These 2 products combine to produce a cardiolipin and an ethanolamine. The L-1 phosphatidyl-glycerol can also interact with cardiolipin synthase resulting in a glycerol and a cardiolipin.